A KEGG organism pathway
Organism: Chryseobacterium sp. (Prokaryotes > Bacteria > Bacteroidota > Chryseobacterium)
Derived from the reference map by orthology, which does not show that the pathway is active here.
Only part of this genome's gene assignments is listed here.

[Reactions]
* Nitrous oxide => Nitrogen. Nitrogen + 2 Ferricytochrome c + H2O <=> Nitrous oxide + 2 Ferrocytochrome c + 2 H+ (R02804, EC 1.7.2.4). Catalysed by nitrous-oxide reductase: nosZ (F7R58_03440).
* Ammonia => L-Glutamine. ATP + L-Glutamate + Ammonia <=> ADP + Orthophosphate + L-Glutamine (R00253, EC 6.3.1.2). Catalysed by glutamine synthetase: F7R58_00355.
* L-Glutamate <=> Ammonia. L-Glutamate + NADP+ + H2O <=> 2-Oxoglutarate + Ammonia + NADPH + H+ (R00248, EC 1.4.1.4). Catalysed by glutamate dehydrogenase (NADP+): F7R58_00150.
* CO2 => HCO3-. HCO3- + H+ <=> CO2 + H2O (R10092, EC 4.2.1.1). Catalysed by carbonic anhydrase: F7R58_01060, F7R58_01075.

The pathway described above: Nitrogen metabolism - Chryseobacterium sp.
KEGG pathway chra00910
Class: Metabolism > Energy metabolism
